One subsystem of KBase model GCF_000014565.1, a genome-scale metabolic model of Rhodococcus jostii RHA1: 9 reactions and 12 genes.
The model file names no subsystems; reactions are grouped by the subsystem or pathway that their identifiers have in BiGG, VMH, KEGG or MetaCyc, so a group may be only a fragment of its pathway.

- H2O + N-Acetyl-D-glucosamine 6-phosphate <=> Acetate + D-Glucosamine phosphate in the cytosol. N-Acetyl-D-glucosamine-6-phosphate amidohydrolase (EC 3.5.1.25), encoded by RHA1_RS07520.
- H2O + D-Glucosamine phosphate => NH3 + D-fructose-6-phosphate in the cytosol. D-glucosamine-6-phosphate aminohydrolase (ketol isomerizing) (EC 3.5.99.6), encoded by RHA1_RS07515.
- D-Glucosamine1-phosphate <=> D-Glucosamine phosphate in the cytosol. D-Glucosamine 1-phosphate 1,6-phosphomutase (EC 5.4.2.10), encoded by RHA1_RS30165.
- NADP + UDP-MurNAc <=> NADPH + H+ + UDP-N-acetylglucosamine enolpyruvate in the cytosol. UDP-N-acetylmuramate:NADP+ oxidoreductase (EC 1.1.1.158, 1.3.1.98), encoded by RHA1_RS10185.
- UDP-N-acetylglucosamine + Phosphoenolpyruvate <=> Phosphate + UDP-N-acetylglucosamine enolpyruvate in the cytosol. Phosphoenolpyruvate:UDP-N-acetyl-D-glucosamine 1-carboxyvinyl-transferase (EC 2.5.1.7), encoded by RHA1_RS07125.
- H2O + Chitobiose => 2 N-Acetyl-D-glucosamine in the cytosol. chitobiose N-acetylglucosaminohydrolase (EC 3.2.1.52), encoded by RHA1_RS25425.
- Acetyl-CoA + D-Glucosamine1-phosphate => CoA + H+ + N-Acetyl-D-glucosamine1-phosphate in the cytosol. Acetyl-CoA:D-glucosamine-1-phosphate N-acetyltransferase (EC 2.3.1.157), encoded by RHA1_RS27940.
- UTP + N-Acetyl-D-glucosamine1-phosphate <=> PPi + UDP-N-acetylglucosamine in the cytosol. UTP:N-acetyl-alpha-D-glucosamine-1-phosphate uridylyltransferase (EC 2.7.7.23), encoded by RHA1_RS27940.
- UDP-N-acetylglucosamine <=> UDP-N-acetyl-D-galactosamine in the cytosol. UDP-N-acetyl-D-glucosamine 4-epimerase (EC 5.1.3.2, 5.1.3.7), encoded by RHA1_RS33275 and RHA1_RS28040 and RHA1_RS22500 and RHA1_RS20720 and RHA1_RS10040.

Subsystem: Amino sugar and nucleotide sugar metabolism